One subsystem of AGORA2 Olsenella sp SIT9, a genome-scale metabolic model of Olsenella sp SIT9, version 2.01: 5 reactions and 8 genes.
Reactions are grouped by the subsystem they have in other AGORA2 strains.

1. glutamate racemase, EC 5.1.1.3
   D-Glutamate ⇌ L-glutamate  (cytoplasm)
   Genes: BN3001_RS07130
   MetaNetX MNXR31606

2. L-Alanine Transaminase, EC 2.6.1.2
   2-Oxoglutarate + L-alanine ⇌ L-glutamate + Pyruvate  (cytoplasm)
   Genes: BN3001_RS01285
   Rhea 19456; KEGG R00258; MetaNetX MNXR95698

3. Glutamine Synthetase, EC 6.3.1.2
   ATP + L-glutamate + Ammonium → ADP + L-glutamine + H+ + phosphate  (cytoplasm)
   Genes: BN3001_RS00230 or BN3001_RS01475
   Rhea 16172; KEGG R00253; MetaNetX MNXR100024

4. glutaminase, EC 1.4.1.13, 1.4.7.1, 3.5.1.2, 3.5.1.38, 4.3.3.6, 6.3.4.2, 6.3.5.2, 6.3.5.4, 6.3.5.5
   L-glutamine + H2O → L-glutamate + Ammonium  (cytoplasm)
   Genes: BN3001_RS06195 or BN3001_RS02545 or BN3001_RS02540
   Rhea 15892; KEGG R00256; MetaNetX MNXR100030

5. glutamate dehydrogenase (NADP), EC 1.4.1.4
   L-glutamate + H2O + NADP+ ⇌ 2-Oxoglutarate + H+ + NADPH + Ammonium  (cytoplasm)
   Genes: BN3001_RS02535
   MetaNetX MNXR82980

Subsystem: Glutamate metabolism